Fatty acid oxidation in Streptococcus agalactiae CCUG 37737
Subsystem of AGORA2 Streptococcus agalactiae CCUG 37737, a genome-scale metabolic model of Streptococcus agalactiae CCUG 37737, version 2.01. It holds 11 reactions and 11 genes.

reaction | equation | compartment | EC | gene rule | PMID
acetyl-CoA C-acyltransferase (butanoyl-CoA) (r) | Acetyl-CoA + Butanoyl-CoA ⇌ 3-Oxohexanoyl-CoA + Coenzyme A | cytosol | 2.3.1.16 | SAG0060_RS113750 or (WP_000796107.1 or SAG0060_RS113750) | -
acetyl-CoA C-acyltransferase (hexanoyl-CoA) (r) | Acetyl-CoA + Hexanoyl-CoA (n-C6:0CoA) ⇌ 3-Oxooctanoyl-CoA + Coenzyme A | cytosol | 2.3.1.16 | SAG0060_RS113750 | -
acetyl-CoA C-acyltransferase (octanoyl-CoA) (r) | Acetyl-CoA + Octanoyl-CoA (n-C8:0CoA) ⇌ 3-Oxodecanoyl-CoA + Coenzyme A | cytosol | 2.3.1.16 | SAG0060_RS113750 | -
acetyl-CoA C-acyltransferase (decanoyl-CoA) (r) | Acetyl-CoA + Decanoyl-CoA (n-C10:0CoA) ⇌ 3-Oxododecanoyl-CoA + Coenzyme A | cytosol | 2.3.1.16 | SAG0060_RS113750 | -
acetyl-CoA C-acyltransferase (dodecanoyl-CoA) (r) | Acetyl-CoA + Dodecanoyl-CoA (n-C12:0CoA) ⇌ 3-Oxotetradecanoyl-CoA + Coenzyme A | cytosol | 2.3.1.16 | SAG0060_RS113750 | -
acetyl-CoA C-acyltransferase (tetradecanoyl-CoA) (r) | Acetyl-CoA + Tetradecanoyl-CoA (n-C14:0CoA) ⇌ 3-oxopalmitoyl-CoA(4-) + Coenzyme A | cytosol | 2.3.1.16 | SAG0060_RS113750 | -
Acetyl Coenzyme A Acp Transacylase | acyl carrier protein + Acetyl-CoA ⇌ Acetyl-ACP + Coenzyme A | cytosol | 2.3.1.38 | (SAG0060_RS112065 or SAG0060_RS115880) and SAG0060_RS115855 | -
(3S)-3-Hydroxyacyl-CoA:NAD+ oxidoreductase | (S)-3-Hydroxyacyl-CoA + Nicotinamide adenine dinucleotide ⇌ 3-Oxoacyl-CoA + proton + Nicotinamide adenine dinucleotide - reduced | cytosol | - | SAG0060_RS118065 | -
(S)-3-Hydroxybutanoyl-CoA:NADP+ oxidoreductase | 3-Hydroxybutanoyl-CoA + Nicotinamide adenine dinucleotide phosphate ⇌ Acetoacetyl-CoA + 2 proton + Nicotinamide adenine dinucleotide phosphate - reduced | cytosol | - | SAG0060_RS118065 or WP_000153115.1 | -
Malonyl Coenzyme A-Acp Transacylase | acyl carrier protein + Malonyl-CoA ⇌ Coenzyme A + Malonyl-[acyl-carrier protein] | cytosol | 2.3.1.85 | SAG0060_RS115870 or WP_001045399.1 | -
Palmitoyl-CoA:retinol O-acyltransferase | O2 + Palmitoyl-CoA (n-C16:0CoA) + All-trans-Retinol → Retinyl Palmitate + Coenzyme A + Water | cytosol | - | WP_032457461.1 or SAG0060_RS120520 | -